Organism: Homo sapiens
Category: Metabolite Pathway / Metabolic

## Description
A triglyceride (TG, triacylglycerol, TAG, or triacylglyceride) is an ester derived from glycerol and three fatty acids. Triglycerides are the main constituents of body fat in humans and other animals, as well as vegetable fat. They are also present in the blood to enable the bidirectional transference of adipose fat and blood glucose from the liver, and are a major component of human skin oils. (Wikipedia) De novo biosynthesis of triglycerides is also known as the phosphatidic acid pathway, and it is mainly associated with the liver and adipose tissue. All membrane-localized enzymes are coloured dark green in the image. First, dihydroxyacetone phosphate (or glycerone phosphate) from glycolysis is used by the cytosolic enzyme glycerol-3-phosphate dehydrogenase [NAD(+)] to synthesize sn-glycerol 3-phosphate. Second, the mitochondrial outer membrane enzyme glycerol-3-phosphate acyltransferase esterifies an acyl-group to the sn-1 position of sn-glycerol 3-phosphate to form 1-acyl-sn-glycerol 3-phosphate (lysophosphatidic acid or LPA). The next three steps are localized to the endoplasmic reticulum membrane. The enzyme 1-acyl-sn-glycerol-3-phosphate acyltransferase converts LPA into phosphatidic acid (1,2-diacyl-sn-glycerol 3-phosphate) by esterifying an acyl-group to the sn-2 position of the glycerol backbone. Next, magnesium-dependent phosphatidate phosphatase catalyzes the conversion of phosphatidic acid into diacylglycerol. Last, the enzyme diacylglycerol O-acyltransferase synthesizes triacylglycerol from diacylglycerol and a fatty acyl-CoA.

## Reactions
1. NADH + Dihydroxyacetone phosphate + Hydrogen Ion => NAD + Glycerol 3-phosphate; catalyst: Glycerol-3-phosphate dehydrogenase [NAD(+)], cytoplasmic (GPD1)
2. Isoeicosanoyl-CoA + Glycerol 3-phosphate => Coenzyme A + LPA(i-20:0/0:0); catalyst: Glycerol-3-phosphate acyltransferase 1, mitochondrial (GPAM)
3. LPA(i-20:0/0:0) + Isooctadecanoyl-CoA => Coenzyme A + PA(i-20:0/i-18:0); catalyst: 1-acyl-sn-glycerol-3-phosphate acyltransferase alpha (AGPAT1)
4. Water + PA(i-20:0/i-18:0) => DG(i-20:0/i-18:0/0:0) + Phosphate; catalyst: Phosphatidate phosphatase LPIN1 (LPIN1)
5. Isoheneicosanoyl-CoA + DG(i-20:0/i-18:0/0:0) => Coenzyme A + TG(i-20:0/i-18:0/i-21:0); catalyst: Diacylglycerol O-acyltransferase 1 (DGAT1)

## Linked pathways
Glycolysis via Dihydroxyacetone phosphate

## Proteins
Glycerol-3-phosphate acyltransferase 1, mitochondrial (GPAM, Q9HCL2); Glycerol-3-phosphate dehydrogenase [NAD(+)], cytoplasmic (GPD1, P21695); 1-acyl-sn-glycerol-3-phosphate acyltransferase alpha (AGPAT1, Q99943); Diacylglycerol O-acyltransferase 1 (DGAT1, O75907); Phosphatidate phosphatase LPIN1 (LPIN1, Q14693)

## Metabolites
Coenzyme A; DG(i-20:0/i-18:0/0:0); Dihydroxyacetone phosphate; Glycerol 3-phosphate; Hydrogen Ion; Isoeicosanoyl-CoA; Isoheneicosanoyl-CoA; Isooctadecanoyl-CoA; LPA(i-20:0/0:0); NAD; NADH; PA(i-20:0/i-18:0); Phosphate; TG(i-20:0/i-18:0/i-21:0); Water

## References
PMID 18238778, PMID 21873652, PMID 16214399, PMID 8944226, PMID 24549054, PMID 7772607, PMID 14702039, PMID 17974005

Pathway: De Novo Triacylglycerol Biosynthesis TG(i-20:0/i-18:0/i-21:0) (SMP0040559, PW041463)